Reactions with no subsystem in an organism or community that the file does not name (part 4 of 5)
Subsystem of Ramlibacter (asaldivar93/cobra), a genome-scale metabolic model of an organism or community that the file does not name. It holds 1080 reactions and 2536 genes.

616. _RXN_10462
   Acyl-[acyl-carrier protein] + Glycerol 3-phosphate -> 1 Acyl sn glycerol 3 phosphate + Acyl carrier protein  (cytosol)
   Genes: AT1G32200 or HS04350 or EG10740

617. _QUINOLINATE_SYNTHA_RXN
   Dihydroxyacetone phosphate + Iminoaspartate -> Phosphate + Quinolinate + 2 H2O  (cytosol)
   Genes: AT5G50210 or EG10630

618. _QUINOPRIBOTRANS_RXN
   2 H+ + 5-Phospho-alpha-D-ribose 1-diphosphate + Quinolinate -> CO2 + Nicotinate D-ribonucleotide + Diphosphate  (cytosol)
   Genes: YFR047C or G-9689 or G-9690 or AT2G01350 or HS02508 or EG11546

619. _DMBPPRIBOSYLTRANS_RXN
   Nicotinate D-ribonucleotide + 5,6-Dimethylbenzimidazole -> N1-(5-Phospho-alpha-D-ribosyl)-5,6-dimethylbenzimidazole + Nicotinate + H+  (cytosol)
   Genes: G-10055 or G-10080 or G-44074 or G-44075

620. _NICOTINATEPRIBOSYLTRANS_RXN
   Nicotinate + 5-Phospho-alpha-D-ribose 1-diphosphate + ATP + H2O -> Nicotinate D-ribonucleotide + Diphosphate + ADP + Phosphate  (cytosol)
   Genes: YOR209C or EG10742

621. _NICONUCADENYLYLTRAN_RXN
   Nicotinate D-ribonucleotide + ATP + H+ <-> Deamino-NAD+ + Diphosphate  (cytosol)
   Genes: YGR010W or YLR328W or HS10701 or HS08173 or HS08953 or G6350

622. _NAD_SYNTH_NH3_RXN
   Ammonia + ATP + Deamino-NAD+ -> H+ + AMP + Diphosphate + NAD+  (cytosol)
   Genes: EG10663

623. _NAD_SYNTH_GLN_RXN
   ATP + Deamino-NAD+ + L-Glutamine + H2O -> H+ + L-Glutamate + AMP + Diphosphate + NAD+  (cytosol)
   Genes: YHR074W or HS10587 or EG10663

624. _RXN_8953
   GDP-4-dehydro-6-deoxy-D-mannose + L-Glutamate <-> GDP-4-amino-4,6-dideoxy-alpha-D-mannose(1-) + 2-Oxoglutarate  (cytosol)
   Genes: G-10346

625. _GLUTAMATESYN_RXN
   2-Oxoglutarate + L-Glutamine + NADPH + H+ -> 2 L-Glutamate + NADP+  (cytosol)
   Genes: EG10403 or EG10404 or G-9964 or G-9965 or G-9961 or G-9960 or G-9959

626. _RXN_8954
   GDP-4-dehydro-6-deoxy-D-mannose + L-Glutamate -> 2-GDP-(2S,3S,6R)-3-hydroxy-5-amino-6-methyl-3,6-dihydro-2H-pyran + 2-Oxoglutarate + H2O + H+  (cytosol)
   Genes: G-10352

627. _GLUTAMATE_DEHYDROGENASE_NADP__RXN
   NADH + 2-Oxoglutarate + Ammonia + H+ -> NAD+ + H2O + L-Glutamate  (cytosol)
   Genes: G-205 or HS07548 or HS00018 or G-11934

628. _GLUTCYSLIG_RXN
   L-Glutamate + L-Cysteine + ATP <-> Gamma-L-Glutamyl-L-cysteine + ADP + Phosphate + H+  (cytosol)
   Genes: G-7664 or G-7663 or HS00434 or HS00071 or AT4G23100 or G-14594 or G-15982 or G-63034 or EG10418

629. _GLUTATHIONE_SYN_RXN
   Glycine + Gamma-L-Glutamyl-L-cysteine + ATP <-> Reduced glutathione + ADP + Phosphate + H+  (cytosol)
   Genes: HS02174 or G-7662 or AT5G27380 or G-63035 or EG10419

630. _RXN_2961
   Formaldehyde + Reduced glutathione <-> Hydroxymethylglutathione  (cytosol)
   Genes: G-3142

631. _RXN_2962
   Hydroxymethylglutathione + NAD+ -> S-Formylglutathione + NADH + H+  (cytosol)
   Genes: G-3141 or G-3121 or YDL168W or HS10601 or EG50010

632. _S_FORMYLGLUTATHIONE_HYDROLASE_RXN
   S-Formylglutathione + H2O -> H+ + Formate + Reduced glutathione  (cytosol)
   Genes: G-3143 or EG12026 or G6208

633. _RXN_11103
   ATP + L-Glutamate + 5,6,7,8-tetrahydromethanopterin -> H+ + Tetrahydrosarcinapterin + ADP + Phosphate  (cytosol)
   Genes: G-11705

634. _RXN_15217
   H+ + 2-GDP-(2S,3S,6R)-3-hydroxy-5-amino-6-methyl-3,6-dihydro-2H-pyran <-> 2-GDP-(2S,3S,6R)-3-hydroxy-5-imino-6-methyloxane  (cytosol)

635. _RXN_15218
   2-GDP-(2S,3S,6R)-3-hydroxy-5-imino-6-methyloxane + H2O <-> ACAXSHCRYZSKNE-FFJBUIDMSA-L + Ammonia  (cytosol)

636. _RXN_8955
   ACAXSHCRYZSKNE-FFJBUIDMSA-L + NADH + H+ <-> GDP-beta-L-colitose + NAD+  (cytosol)
   Genes: G-10353

637. _PHOSPHASERSYN_RXN
   CDP-diacylglycerol(2-) + L-Serine <-> CMP + Phosphatidylserine + H+  (cytosol)
   Genes: G-9858 or G-11081 or EG10781

638. _PHOSPHASERDECARB_RXN
   Phosphatidylserine + H+ <-> L-1-PHOSPHATIDYL-ETHANOLAMINE + CO2  (cytosol)
   Genes: HS01985 or AT5G57190 or AT4G25970 or AT4G16700 or EG10775

639. _RXN_12195
   H2O + CTP -> H+ + Phosphate + CDP  (cytosol)
   Genes: HS06064 or G-15527

640. _CDPREDUCT_RXN
   CDP + Reduced thioredoxin -> DCDP + Oxidized thioredoxin + H2O  (cytosol)
   Genes: G-12120 or G-12124 or G-12125 or HS10398 or HS09541 or AT3G23580 or AT2G21790 or YER070W or YGR180C or YJL026W or EG10661 or EG10660

641. _1848_RXN
   3'-Phosphoadenylyl sulfate + Reduced thioredoxin <-> Adenosine 3',5'-bisphosphate + Oxidized thioredoxin + 2 H+ + Sulfite  (cytosol)
   Genes: YPR167C or EG10189

642. _325_BISPHOSPHATE_NUCLEOTIDASE_RXN
   Adenosine 3',5'-bisphosphate + H2O -> Phosphate + AMP  (cytosol)
   Genes: EG10043

643. _THIOREDOXIN_REDUCT_NADPH_RXN
   Oxidized thioredoxin + NADPH + H+ -> Reduced thioredoxin + NADP+  (cytosol)
   Genes: G-195 or G-11627 or EG11032

644. _UDPREDUCT_RXN
   UDP + Reduced thioredoxin -> DUDP + Oxidized thioredoxin + H2O  (cytosol)
   Genes: HS10398 or HS09541 or AT3G23580 or AT2G21790 or YER070W or YGR180C or YJL026W or EG10661 or EG10660

645. _ADPREDUCT_RXN
   ADP + Reduced thioredoxin -> DADP + Oxidized thioredoxin + H2O  (cytosol)
   Genes: HS10398 or HS09541 or AT3G23580 or AT2G21790 or YER070W or YGR180C or YJL026W or EG10661 or EG10660

646. _RXN0_747
   ADP + Reduced-NrdH-Proteins <-> DADP + Oxidized-NrdH-Proteins + H2O  (cytosol)
   Genes: G-10550 or G-10551 or EG12381 or EG20257

647. _RXN0_748
   GDP + Reduced-NrdH-Proteins <-> DGDP + Oxidized-NrdH-Proteins + H2O  (cytosol)
   Genes: G-10550 or G-10551 or EG12381 or EG20257

648. _GDPREDUCT_RXN
   GDP + Reduced thioredoxin -> DGDP + Oxidized thioredoxin + H2O  (cytosol)
   Genes: HS10398 or HS09541 or AT3G23580 or AT2G21790 or YER070W or YGR180C or YJL026W or EG10661 or EG10660

649. _SULFITE_REDUCT_RXN
   3 NADPH + 5 H+ + Sulfite <-> Hydrogen sulfide + 3 NADP+ + 3 H2O  (cytosol)
   Genes: YJR137C or YFR030W or EG10190 or EG10191

650. _ACETYLHOMOSER_CYS_RXN
   O Acetyl L homoserine + Hydrogen sulfide -> H+ + L-Homocysteine + Acetate  (cytosol)
   Genes: YLR303W or G-7085 or G18NG-10215

651. _ACSERLY_RXN
   O-Acetyl-L-serine + Hydrogen sulfide -> L-Cysteine + Acetate + H+  (cytosol)
   Genes: AT4G14880 or AT2G43750 or AT3G59760 or G-16008 or G-58359 or EG10193 or EG10192

652. _CYSTEINE__TRNA_LIGASE_RXN
   TRNA(Cys) + L-Cysteine + ATP <-> L-Cysteinyl-tRNA(Cys) + Diphosphate + AMP  (cytosol)
   Genes: EG10196

653. _RXN_12588
   Unsulfurated-Sulfur-Acceptors + L-Cysteine -> L-Alanine + S-sulfanyl-[sulfur acceptor]  (cytosol)
   Genes: G6906 or G3O-29283 or BSU29590 or HS01304 or G7325

654. _CDPKIN_RXN
   CDP + ATP -> CTP + ADP  (cytosol)
   Genes: HS04463 or HS00300 or AT4G09320 or YKL067W or EG10650 or EG10032

655. _BM_RNA
   4.13333e-05 ATP + 6.75257e-05 UTP + 6.78765e-05 CTP + 8.75243e-05 GTP -> RNA  (cytosol)

656. _RXN_11832
   ATP + CMP <-> ADP + CDP  (cytosol)
   Genes: G-180 or HS08663 or AT5G26667 or YKL024C or EG11265

657. _PDXJ_RXN
   1-Amino-3-(phosphohydroxy)propan-2-one + 1-deoxy-D-xylulose 5-phosphate -> H+ + Pyridoxine 5'-phosphate + Phosphate + 2 H2O  (cytosol)
   Genes: EG10693

658. _PNPOXI_RXN
   O2 + Pyridoxine 5'-phosphate -> Hydrogen peroxide + Pyridoxal 5'-phosphate  (cytosol)
   Genes: G-15540 or YBR035C or HS03105 or EG11487

659. _2131_RXN
   Pyruvate + (S)-Methylmalonyl-CoA -> Oxaloacetate + Propanoyl-CoA  (cytosol)
   Genes: G-14763 or G-14762 or G-14761

660. _2_METHYLCITRATE_SYNTHASE_RXN
   Propanoyl-CoA + H2O + Oxaloacetate <-> (2S,3S)-2-hydroxybutane-1,2,3-tricarboxylic acid + CoA + H+  (cytosol)
   Genes: G-479 or G-10391 or G6198

661. _RXN_8979
   (2S,3S)-2-hydroxybutane-1,2,3-tricarboxylic acid <-> H2O + (2E)-but-2-ene-1,2,3-tricarboxylic acid  (cytosol)
   Genes: G-10386

662. _RXN_8977
   (2E)-but-2-ene-1,2,3-tricarboxylic acid -> Cis-2-Methylaconitate  (cytosol)
   Genes: G-10387

663. _42199_RXN
   Cis-2-Methylaconitate + H2O <-> (2S,3R)-3-Hydroxybutane-1,2,3-tricarboxylate  (cytosol)
   Genes: G-10384 or G-10385 or EG12316

664. _METHYLISOCITRATE_LYASE_RXN
   (2S,3R)-3-Hydroxybutane-1,2,3-tricarboxylate <-> Succinate + Pyruvate  (cytosol)
   Genes: G-507 or G-10392 or G6196

665. _L_LACTATE_DEHYDROGENASE_RXN
   Pyruvate + NADH + H+ <-> L-Lactate + NAD+  (cytosol)
   Genes: G-214 or G-152 or G-6661 or G-9036 or G-9948 or G-9976

666. _PYRUVATE_CARBOXYLASE_RXN
   Pyruvate + Bicarbonate + ATP -> H+ + Oxaloacetate + ADP + Phosphate  (cytosol)
   Genes: G-7701 or G-11109 or G-11110 or G-10390 or G-11108 or G-11107 or HS10697

667. _RXN_7743
   Acetyl-CoA + Pyruvate + H2O -> H+ + (2R)-2-Hydroxy-2-methylbutanedioate + CoA  (cytosol)
   Genes: G-9230 or G-9235

668. _R_2_METHYLMALATE_DEHYDRATASE_RXN
   (2R)-2-Hydroxy-2-methylbutanedioate <-> Citraconate + H2O  (cytosol)
   Genes: G-9233 or G-9232 or G-10404 or G-10403

669. _RXN_7744
   Citraconate + H2O <-> D-erythro-3-Methylmalate  (cytosol)
   Genes: G-9233 or G-9232 or G-10404 or G-10403

670. _RXN_7745
   D-erythro-3-Methylmalate + NAD+ -> 2-Oxobutanoate + CO2 + NADH  (cytosol)
   Genes: G-9234 or G-10405

671. _ACETOLACTSYN_RXN
   H+ + 2 Pyruvate -> (S)-2-Acetolactate + CO2  (cytosol)
   Genes: G-6663 or G-9238 or G-9236 or G-11666 or G-34518 or G-34519 or EG10501 or G8221 or EG10502 or EG10494 or EG10499 or EG10500

672. _ACETOLACTREDUCTOISOM_RXN
   (S)-2-Acetolactate + NADPH + H+ -> (R)-2,3-Dihydroxy-3-methylbutanoate + NADP+  (cytosol)
   Genes: G-34522 or EG10495

673. _DIHYDROXYISOVALDEHYDRAT_RXN
   (R)-2,3-Dihydroxy-3-methylbutanoate -> 3-Methyl-2-oxobutanoate + H2O  (cytosol)
   Genes: G-9240 or G-34523 or EG10496

674. _RXN_7643
   3-Methyl-2-oxobutanoate + H+ -> 2 methylpropanal + CO2  (cytosol)
   Genes: G-10082 or YGR087C or YLR134W or YLR044C

675. _RXN_7657
   H+ + 2 methylpropanal + NADH <-> Isobutyl alcohol + NAD+  (cytosol)
   Genes: YDL168W or YOL086C or YMR303C or YMR083W or YGL256W or YBR145W

676. _2_ISOPROPYLMALATESYN_RXN
   3-Methyl-2-oxobutanoate + Acetyl-CoA + H2O <-> H+ + 3-Carboxy-3-hydroxy-4-methylpentanoate + CoA  (cytosol)
   Genes: EG11226

677. _3_ISOPROPYLMALISOM_RXN
   3-Carboxy-3-hydroxy-4-methylpentanoate <-> 2-Isopropylmaleate + H2O  (cytosol)
   Genes: G-9233 or G-9232 or G-10404 or G-10403 or G-14983

678. _RXN_8991
   2-Isopropylmaleate + H2O <-> 3-Carboxy-2-hydroxy-4-methylpentanoate  (cytosol)
   Genes: G-9233 or G-9232 or G-10404 or G-10403

679. _3_ISOPROPYLMALDEHYDROG_RXN
   3-Carboxy-2-hydroxy-4-methylpentanoate + NAD+ <-> 3-Carboxy-4-methyl-2-oxopentanoate + NADH + H+  (cytosol)
   Genes: YCL018W or AT5G14200 or G-9234 or G-10405 or G-16018 or G6986 or EG11577

680. _RXN_7800
   H+ + 3-Carboxy-4-methyl-2-oxopentanoate -> 4-Methyl-2-oxopentanoate + CO2  (cytosol)
   Genes: YCL018W or AT5G14200 or G-9234 or G-10405 or G-16018 or G6986 or EG11577

681. _ACETOLACTATE_DECARBOXYLASE_RXN
   H+ + (S)-2-Acetolactate -> R Acetoin + CO2  (cytosol)
   Genes: G-6681 or G-6682 or G-15409

682. _VALINE_PYRUVATE_AMINOTRANSFER_RXN
   Pyruvate + L-Valine -> L-Alanine + 3-Methyl-2-oxobutanoate  (cytosol)
   Genes: EG10107

683. _RXN0_268
   Propanoyl-CoA + Succinate <-> CH3-CH2-COO(-) + Succinyl-CoA  (cytosol)
   Genes: G-17807 or G7517

684. _PROPIONATE__COA_LIGASE_RXN
   CoA + CH3-CH2-COO(-) + ATP -> Propanoyl-CoA + Diphosphate + AMP  (cytosol)
   Genes: G-478 or G-10393 or G6200 or EG11448 Closed in the default model.

685. _2_OXOBUTYRATE_SYNTHASE_RXN
   CO2 + Propanoyl-CoA + H+ + 2 Reduced ferredoxin -> 2-Oxobutanoate + CoA + 2 Oxidized ferredoxin  (cytosol)
   Genes: G-9244

686. _PTAALT_RXN
   Propanoyl-CoA + Phosphate <-> Propanoyl phosphate + CoA  (cytosol)
   Genes: STM2047 or EG20173

687. _PROPKIN_RXN
   ADP + Propanoyl phosphate -> ATP + CH3-CH2-COO(-)  (cytosol)
   Genes: STM2057 or EG10027 or EG11172

688. _PROPIONYL_COA_CARBOXY_RXN
   ATP + Propanoyl-CoA + Bicarbonate -> H+ + (S)-Methylmalonyl-CoA + Phosphate + ADP  (cytosol)
   Genes: G-6602 or G-6601 or G-10361 or G-10360 or G-10369 or G-10368 or G-10367 or G-10474 or G-10475 or G-10476 or G-12553 or G-15070 or G-15071 or HS03736 or HS10893

689. _METHYLMALONYL_COA_EPIM_RXN
   (R)-Methylmalonyl-CoA <-> (S)-Methylmalonyl-CoA  (cytosol)
   Genes: G-9956 or G-10485 or G-15072 or HS13124 or G-43891

690. _METHYLMALONYL_COA_MUT_RXN
   Succinyl-CoA <-> (R)-Methylmalonyl-CoA  (cytosol)
   Genes: G-9958 or G-9957 or G-10362 or G-10487 or G-10486 or G-15077 or G-15078 or HS07322 or EG11444

691. _SUCCCOASYN_RXN
   Succinate + CoA + ATP <-> Succinyl-CoA + ADP + Phosphate  (cytosol)
   Genes: G-10133 or G-10132 or G-10138 or G-10137 or HS08877 or HS06116 or G185E-5106 or G185E-5107 or G-18025 or G-18026 or EG10981 or EG10982

692. _5_AMINOLEVULINIC_ACID_SYNTHASE_RXN
   H+ + Glycine + Succinyl-CoA -> CO2 + CoA + 5-Amino-4-oxopentanoate  (cytosol)
   Genes: G-9025 or G-10074 or HS08311 or HS00424 or G-34494

693. _RXN_10085
   Succinyl-CoA + 4-Methyl-3-oxoadipate -> Succinate + 4-methyl-3-ketoadipyl-CoA  (cytosol)

694. _RXN_10086
   4-methyl-3-ketoadipyl-CoA + CoA -> (2S)-methylsuccinyl-CoA + Acetyl-CoA  (cytosol)

695. _RXN_2802
   2 Acetyl-CoA + CO2 + ETF-Oxidized + 2 NADPH + 2 H+ -> CoA + ETF-Reduced + Glyoxylate + 2 NADP+ + Propanoyl-CoA  (cytosol) Closed in the default model.

696. _MALYL_COA_LYASE_RXN
   (3S)-3-Carboxy-3-hydroxypropanoyl-CoA <-> Glyoxylate + Acetyl-CoA  (cytosol)
   Genes: G-2882 or G-10359 or G-10372 or G-12545 or G-54992 or G-12554

697. _RXN_8889
   Acetyl-CoA + Gamma-hydroxybutyrate -> Acetate + 4-Hydroxybutanoyl-CoA  (cytosol)
   Genes: G-10254 or G-10270

698. _RXN_8890
   4-Hydroxybutanoyl-CoA -> Crotonoyl-CoA + H2O  (cytosol)
   Genes: G-54996 or G-10490 or G-10271

699. _RXN_8807
   Succinate + Acetyl-CoA -> Succinyl-CoA + Acetate  (cytosol)
   Genes: G-10131 or G-10253 or G-15976 or G-17807

700. _RXN_3641
   3-Oxoadipyl-CoA + CoA <-> Succinyl-CoA + Acetyl-CoA  (cytosol)
   Genes: G-2292 or G-9823 or G-12263 or G6718

701. _RXN0_6512
   3-oxo-5,6-dehydrosuberyl-CoA + CoA <-> (E)-3,4-dehydroadipoyl-CoA + Acetyl-CoA  (cytosol)
   Genes: G-12263 or HS00752 or YIL160C or G6718

702. _HOMOSERINE_O_ACETYLTRANSFERASE_RXN
   L-Homoserine + Acetyl-CoA <-> O Acetyl L homoserine + CoA  (cytosol)
   Genes: YNL277W or G-7084 or G-7144 or G-15490

703. _SERINE_O_ACETTRAN_RXN
   L-Serine + Acetyl-CoA <-> O-Acetyl-L-serine + CoA  (cytosol)
   Genes: AT3G13110 or AT1G55920 or AT5G56760 or G-16007 or EG10187

704. _RXN_2425
   (E)-3,4-dehydroadipoyl-CoA + H2O <-> (3S)-3-Hydroxyadipyl-CoA  (cytosol)
   Genes: G-12264

705. _RXN0_2044
   (3S)-3-Hydroxyadipyl-CoA + NAD+ <-> H+ + 3-Oxoadipyl-CoA + NADH  (cytosol)
   Genes: G6716

706. _3_OXOADIPATE_COA_TRANSFERASE_RXN
   Succinyl-CoA + 3-Oxoadipate -> Succinate + 3-Oxoadipyl-CoA  (cytosol)
   Genes: G-2291 or G-2290

707. _2_METHYLCITRATE_DEHYDRATASE_RXN
   (2S,3S)-2-hydroxybutane-1,2,3-tricarboxylic acid -> Cis-2-Methylaconitate + H2O  (cytosol)
   Genes: G-10383 or G6199

708. _H2PTEROATESYNTH_RXN
   6-hydroxymethyl-dihydropterin pyrophosphate + 4-Aminobenzoate -> 4-{[(2-amino-4-oxo-3,4,7,8-tetrahydropteridin-6-yl)methyl]amino}benzoate + Diphosphate  (cytosol)
   Genes: G-6819 or G-34502 or EG50011

709. _ASPARTATEKIN_RXN
   1-deoxy-1-(N6-lysino)-D-fructose + ATP -> 4-Phospho-L-aspartate + ADP  (cytosol)
   Genes: G-55014 or G-4962 or G-4961 or G-5062 or G-5061 or G-5063 or AT3G02020 or G-58240 or BSU16760 or EG10590 or EG10998 or EG10550

710. _ASPARTATE_SEMIALDEHYDE_DEHYDROGENASE_RXN
   4-Phospho-L-aspartate + NADPH + H+ <-> L-Aspartate 4-semialdehyde + Phosphate + NADP+  (cytosol)
   Genes: G-55013 or G-5064 or AT1G14810 or G-12137 or G-58241 or EG10088

711. _RXN_11565
   L-Aspartate 4-semialdehyde + 1,3-DIAMINOPROPANE + NADPH + H+ -> (2S)-2-ammonio-4-[(3-ammoniopropyl)ammonio]butanoate + NADP+ + H2O  (cytosol)
   Genes: G-12133 or G-55123

712. _RXN_9380
   H+ + (2S)-2-ammonio-4-[(3-ammoniopropyl)ammonio]butanoate -> 1,7-diamino-4-azaheptane + CO2  (cytosol)
   Genes: G-10629 or G-12134 or G-12136

713. _HOMOSERDEHYDROG_RXN
   L-Aspartate 4-semialdehyde + NADH + H+ <-> L-Homoserine + NAD+  (cytosol)
   Genes: EG10590 or EG10998

714. _HOMOSERKIN_RXN
   L-Homoserine + ATP -> H+ + O-Phospho-L-homoserine + ADP  (cytosol)
   Genes: G-80660 or G-1361 or G-11197 or EG10999

715. _THRESYN_RXN
   O-Phospho-L-homoserine + H2O -> Phosphate + L-Threonine  (cytosol)
   Genes: G-11198 or EG11000

716. _RXN_15122
   L-Threonine -> (2Z)-2-aminobut-2-enoic acid + H2O + H+  (cytosol)
   Genes: HS05952 or HS06616 or EG10990 or EG10493

717. _RXN_15121
   (2Z)-2-aminobut-2-enoic acid -> 2-iminiobutanoate  (cytosol)
   Genes: HS05952 or HS06616 or EG10990 or EG10493 or G-44600 or G-6564 or YAL012W or EG10582 or HS04050

718. _RXN_15123
   2-iminiobutanoate + H2O + H+ -> 2-Oxobutanoate + Ammonia  (cytosol)
   Genes: STM4458

719. _THREONINE__TRNA_LIGASE_RXN
   TRNA(Thr) + L-Threonine + ATP <-> L-Threonyl-tRNA(Thr) + Diphosphate + AMP  (cytosol)
   Genes: EG11001

720. _RXN_8626
   L-Threonine + ATP <-> L-Threonine O-3-phosphate + ADP + H+  (cytosol)
   Genes: G-80557 or G-80556 or G-10070

721. _41181_RXN
   L-Threonine O-3-phosphate + H+ -> D-1-Aminopropan-2-ol O-phosphate + CO2  (cytosol)
   Genes: G-9854 or G-500 or G-80556

722. _L_ASPARTATE_OXID_RXN
   1-deoxy-1-(N6-lysino)-D-fructose + O2 -> H+ + Iminoaspartate + Hydrogen peroxide  (cytosol)
   Genes: AT5G14760 or EG10631

723. _ASPARTATE__TRNA_LIGASE_RXN
   TRNA(Asp) + 1-deoxy-1-(N6-lysino)-D-fructose + ATP <-> L-Aspartyl-tRNA(Asp) + Diphosphate + AMP  (cytosol)
   Genes: G-10740 or G-10741 or EG10097

724. _ASPDECARBOX_RXN
   H+ + 1-deoxy-1-(N6-lysino)-D-fructose -> Beta-Alanine + CO2  (cytosol)
   Genes: G-9457 or EG11747

725. _ASNSYNA_RXN
   ATP + 1-deoxy-1-(N6-lysino)-D-fructose + Ammonia <-> Diphosphate + AMP + L-Asparagine + H+  (cytosol)
   Genes: EG10092 or EG10091

726. _ASPARAGINE__TRNA_LIGASE_RXN
   TRNA(Asn) + L-Asparagine + ATP <-> L-Asparaginyl-tRNA(Asn) + Diphosphate + AMP  (cytosol)
   Genes: G-10743 or EG10094

727. _ASPARTATE_RACEMASE_RXN
   1-deoxy-1-(N6-lysino)-D-fructose <-> Asp D  (cytosol)
   Genes: G-11869

728. _PHENYLALANINE__TRNA_LIGASE_RXN
   TRNA(Phe) + L-Phenylalanine + ATP <-> L-Phenylalanyl-tRNA(Phe) + Diphosphate + AMP  (cytosol)
   Genes: EG10710 or EG10709

729. _VALINE__TRNA_LIGASE_RXN
   TRNA(Val) + L-Valine + ATP <-> L-Valyl-tRNA(Val) + Diphosphate + AMP  (cytosol)
   Genes: EG11067

730. _URACIL_PRIBOSYLTRANS_RXN
   5-Phospho-alpha-D-ribose 1-diphosphate + Uracil -> Diphosphate + UMP  (cytosol)
   Genes: YHR128W or AT3G53900 or EG11332

731. _RIBULP3EPIM_RXN
   D-Xylulose 5-phosphate <-> D-Ribulose 5-phosphate  (cytosol)
   Genes: G-394 or G-164 or G-7583 or M004

732. _DARAB5PISOM_RXN
   D-Ribulose 5-phosphate <-> D-Arabinose 5-phosphate  (cytosol)
   Genes: AT3G54690 or EG10973 or G7662

733. _RXN_16804
   D-Arabinose 5-phosphate <-> 5-O-phosphonato-D-arabinofuranose  (cytosol)

734. _R10_RXN
   D-Ribulose 5-phosphate + Formaldehyde -> CPD-26  (cytosol)
   Genes: G-3184 or G-3185 or G-3201 or G-44608

735. _R12_RXN
   CPD-26 <-> Beta-D-Fructose 6-phosphate  (cytosol)
   Genes: G-3202 or G-3203 or G-44608

736. _PGLUCISOM_RXN
   D-Glucose 6-phosphate <-> Beta-D-Fructose 6-phosphate  (cytosol)
   Genes: G-1641 or AT4G24620 or G-9931 or G-9935 or HS02693 or G-196 or G-14846 or YBR196C or G-9170 or G-12037 or G-3205 or G185E-5101 or G-58750 or EG10702

737. _6PFRUCTPHOS_RXN
   ATP + Beta-D-Fructose 6-phosphate -> H+ + ADP + 1,6-di-O-phosphono-beta-D-fructofuranose  (cytosol)
   Genes: G-15965 or G-197 or G-9934 or HS06881 or HS07832 or HS00894 or G-17785 or YMR205C or YGR240C or EG10699 or EG10700

738. _F16BDEPHOS_RXN
   1,6-di-O-phosphono-beta-D-fructofuranose + H2O -> Beta-D-Fructose 6-phosphate + Phosphate  (cytosol)
   Genes: G-405 or G-11888 or AT1G43670 or AT3G54050-WS or HS09189 or HS05462 or EG10727 or EG11239 or EG11245 or EG11517 or EG10283

739. _2TRANSKETO_RXN
   Beta-D-Fructose 6-phosphate + Glyceraldehyde 3-phosphate <-> D-Erythrose 4-phosphate + D-Xylulose 5-phosphate  (cytosol)
   Genes: G-404 or G-165 or EG12100 or EG11427

740. _TRANSALDOL_RXN
   Sedoheptulose 7-phosphate + Glyceraldehyde 3-phosphate <-> Beta-D-Fructose 6-phosphate + D-Erythrose 4-phosphate  (cytosol)
   Genes: EG11556

741. _ERYTH4PDEHYDROG_RXN
   D-Erythrose 4-phosphate + NAD+ + H2O -> 4-Phospho-D-erythronate + NADH + 2 H+  (cytosol)
   Genes: EG10368

742. _ERYTHRON4PDEHYDROG_RXN
   4-Phospho-D-erythronate + NAD+ <-> H+ + 2-Oxo-3-hydroxy-4-phosphobutanoate + NADH  (cytosol)
   Genes: G0-9461

743. _DAHPSYN_RXN
   Phosphoenolpyruvate + D-Erythrose 4-phosphate + H2O -> 2-Dehydro-3-deoxy-D-arabino-heptonate 7-phosphate + Phosphate  (cytosol)
   Genes: G-279 or EG10078 or EG10080 or EG10079

744. _3_DEHYDROQUINATE_SYNTHASE_RXN
   2-Dehydro-3-deoxy-D-arabino-heptonate 7-phosphate -> 3-Dehydroquinate + Phosphate  (cytosol)
   Genes: EG10074 or YDR127W or G-280

745. _3_DEHYDROQUINATE_DEHYDRATASE_RXN
   3-Dehydroquinate <-> H2O + 3-Dehydroshikimate  (cytosol)
   Genes: G-281 or G-32 or G-11731 or G-11160 or YDR127W or G-11730 or G-11738 or AT3G06350 or EG10076

746. _SHIKIMATE_5_DEHYDROGENASE_RXN
   H+ + 3-Dehydroshikimate + NADPH -> Shikimate + NADP+  (cytosol)
   Genes: G-282 or YDR127W or AT3G06350 or G-34510 or EG10077

747. _SHIKIMATE_KINASE_RXN
   Shikimate + ATP -> H+ + Shikimate 5-phosphate + ADP  (cytosol)
   Genes: G-283 or YDR127W or AT2G21940 or AT4G39540 or G-34509 or EG10081 or EG10082

748. _RXN_8771
   Reduced FMN + O2 <-> 5,6-Dimethylbenzimidazole + D-Erythrose 4-phosphate + 2,4,5,6-pyrimidinetetrol  (cytosol)
   Genes: G-10023

749. _FRUCTOSE_6_PHOSPHATE_PHOSPHOKETOLASE_RXN
   Phosphate + Beta-D-Fructose 6-phosphate -> H2O + D-Erythrose 4-phosphate + Acetyl phosphate  (cytosol)
   Genes: G-9716 or G-9717 or G-9941

750. _MANNPISOM_RXN
   Beta-D-Fructose 6-phosphate <-> D-mannopyranose 6-phosphate  (cytosol)
   Genes: G-10181 or G-10182 or G-58750 or EG10566

751. _PHOSMANMUT_RXN
   D-mannopyranose 6-phosphate <-> 1-O-phosphono-alpha-D-mannopyranose  (cytosol)
   Genes: G-151 or G-10180 or AT2G45790 or G-43921 or EG10162

752. _27713_RXN
   H+ + 1-O-phosphono-alpha-D-mannopyranose + GTP <-> GDP-D-mannose + Diphosphate  (cytosol)
   Genes: AT2G39770 or G-10182 or G-10184 or G-10181 or EG10161

753. _GDPMANDEHYDRA_RXN
   GDP-D-mannose -> GDP-4-dehydro-6-deoxy-D-mannose + H2O  (cytosol)
   Genes: AT3G51160 or G-9848 or G-9852 or G-10340 or G-10345 or G-43700 or EG11787

754. _GDP_6_DEOXY_D_TALOSE_4_DEHYDROGENASE_RXN
   GDP-4-dehydro-6-deoxy-D-mannose + NADH + H+ <-> GDP-6-deoxy-D-talose + NAD+  (cytosol)
   Genes: G-10341

755. _GDP_4_DEHYDRO_D_RHAMNOSE_REDUCTASE_RXN
   GDP-4-dehydro-6-deoxy-D-mannose + NADH + H+ <-> GDP-6-deoxy-D-mannose + NAD+  (cytosol)
   Genes: G-9851 or G-9853

756. _FCLEPIM_RXN
   GDP-4-dehydro-6-deoxy-D-mannose <-> GDP-4-dehydro-beta-L-fucose  (cytosol)
   Genes: AT1G73250 or EG11788

757. _FCLREDUCT_RXN
   GDP-4-dehydro-beta-L-fucose + NADPH + H+ <-> GDP-beta-L-fucose + NADP+  (cytosol)
   Genes: AT1G73250 or EG11788

758. _BM_Carbohydrates
   2e-06 GDP-D-mannose + 2.6e-05 Sucrose -> Carbohydrates  (cytosol)

759. _MANNKIN_RXN
   D-Mannose + ATP <-> D-mannopyranose 6-phosphate + ADP + H+  (cytosol)
   Genes: G-9868 or EG11288

760. _SUCROSE_PHOSPHATE_SYNTHASE_RXN
   UDPglucose + Beta-D-Fructose 6-phosphate -> 6-O-Phosphonosucrose + UDP + H+  (cytosol)
   Genes: G-17675 or G-17674 or G-17673

761. _SUCROSE_PHOSPHATASE_RXN
   6-O-Phosphonosucrose + H2O -> Sucrose + Phosphate  (cytosol)
   Genes: G-17676 or G-17673

762. _SUCROSE_PHOSPHORYLASE_RXN
   Sucrose + Phosphate -> Beta-D-fructose + 1-O-phosphono-alpha-D-glucopyranose  (cytosol)
   Genes: G-9706 or G-9707

763. _FRUCTOKINASE_RXN
   Beta-D-fructose + ATP -> H+ + Beta-D-Fructose 6-phosphate + ADP  (cytosol)
   Genes: G-9681 or G-9695 or G-9704 or AT4G29130 or G-9868 or G-9932 or EG11288

764. _SORBDEG_PWY
   D-Sorbitol 6-phosphate + NAD+ <-> Beta-D-Fructose 6-phosphate + NADH + H+  (cytosol)
   Genes: G-134 or G-9972 or EG10971

765. _PHOSPHOGLUCMUT_RXN
   1-O-phosphono-alpha-D-glucopyranose <-> D-Glucose 6-phosphate  (cytosol)
   Genes: EG12144 or G185E-7330 or G-43921 or G-12038 or YKL127W or YMR105C or AT5G51820 or HS09924 or HS01335 or G-4642 or G-4541 or G-1241 or G-80688

766. _GLU6PDEHYDROG_RXN
   D-Glucose 6-phosphate + NADP+ -> 6-phospho-D-glucono-1,5-lactone + NADPH + H+  (cytosol)
   Genes: G-9944 or YNL241C or HS08467 or G-3206 or EG11221

767. _6PGLUCONOLACT_RXN
   6-phospho-D-glucono-1,5-lactone + H2O -> H+ + 6-Phospho-D-gluconate  (cytosol)
   Genes: AT5G24400 or HS05370 or HS00614 or G6397

768. _RXN_3341
   6-Phospho-D-gluconate + NAD+ -> D-Ribulose 5-phosphate + CO2 + NADH  (cytosol)
   Genes: G-3221 or G-9942

769. _DIOHBUTANONEPSYN_RXN
   D-Ribulose 5-phosphate -> H+ + Formate + 3,4-dihydroxy-2-butanone 4-phosphate  (cytosol)
   Genes: G-11172 or G-11178 or AT5G64300 or EG10465

770. _LUMAZINESYN_RXN
   4-(1-D-Ribitylamino)-5-aminouracil + 3,4-dihydroxy-2-butanone 4-phosphate -> 6,7-Dimethyl-8-(1-D-ribityl)lumazine + H+ + Phosphate + 2 H2O  (cytosol)
   Genes: YOL143C or G-11173 or G-11176 or AT2G44050 or EG11322

771. _RIBOFLAVIN_SYN_RXN
   2 6,7-Dimethyl-8-(1-D-ribityl)lumazine + H+ -> 4-(1-D-Ribitylamino)-5-aminouracil + Riboflavin  (cytosol)
   Genes: YBR256C or G-11171 or G-11175 or AT2G20690 or EG11406

772. _RIBOFLAVINKIN_RXN
   Riboflavin + ATP <-> FMN + ADP + H+  (cytosol)
   Genes: YDR236C or G-11174 or AT4G21470 or HS05938 or EG11079

773. _FADSYN_RXN
   FMN + ATP + H+ <-> FAD + Diphosphate  (cytosol)
   Genes: YDL045C or G-11174 or AT4G21470 or HS08520 or G-12754 or EG11079

774. _FMNREDUCT_RXN
   FMN + NADH + 2 H+ <-> Reduced FMN + NAD+  (cytosol)
   Genes: G-10077 or G-14969 or EG10334

775. _PGLUCONDEHYDRAT_RXN
   6-Phospho-D-gluconate -> 2-Dehydro-3-deoxy-D-gluconate 6-phosphate + H2O  (cytosol)
   Genes: EG10257

776. _KDPGALDOL_RXN
   2-Dehydro-3-deoxy-D-gluconate 6-phosphate -> Glyceraldehyde 3-phosphate + Pyruvate  (cytosol)
   Genes: G-3765 or G-3788 or G-12014 or G-17632 or G-44178 or EG10256

777. _RXN_9952
   6-Phospho-D-gluconate + NADP+ -> D-Ribulose 5-phosphate + CO2 + NADPH  (cytosol)
   Genes: G-5301 or HS06949 or EG10411

778. _GLUCOSE_1_PHOSPHAT_RXN
   H2O + 1-O-phosphono-alpha-D-glucopyranose -> Phosphate + D-Glucose  (cytosol)
   Genes: EG10033 or EG11850

779. _GLUCOKIN_RXN
   D-Glucose + ATP -> D-Glucose 6-phosphate + ADP + H+  (cytosol)
   Genes: G-4481 or G-4581 or HS02935 or YCL040W or G-14845 or G-4621 or HS08136 or HS08399 or HS08548 or G-9868 or AT2G19860 or AT4G29130 or EG12957

780. _GALACTURIDYLYLTRANS_RXN
   UDPglucose + Alpha-D-Galactose 1-phosphate <-> HSCJRCZFDFQWRP-ABVWGUQPSA-L + 1-O-phosphono-alpha-D-glucopyranose  (cytosol)
   Genes: G-12067 or HS06274 or EG10366

781. _UDPGLUCEPIM_RXN
   HSCJRCZFDFQWRP-ABVWGUQPSA-L <-> UDPglucose  (cytosol)
   Genes: G-4662 or AT1G12780 or BSU38860 or HS04117 or G-43852 or G-43853 or G185E-7913 or EG10362

782. _GLUC1PURIDYLTRANS_RXN
   1-O-phosphono-alpha-D-glucopyranose + UTP + H+ <-> UDPglucose + Diphosphate  (cytosol)
   Genes: G-146 or AT3G03250 or BSU35670 or G-8664 or HS10006 or MGI:2183447 or AT5G52560 or YKL035W or G-12068 or AT2G35020 or G-43855 or G-44003 or G-44701 or EG11319

783. _UGD_RXN
   UDPglucose + 2 NAD+ + H2O <-> 2 NADH + 3 H+ + UDP-D-glucuronate  (cytosol)
   Genes: G-8608 or MGI:1306785 or G-17652 or G-44002 or BSU35580 or G7091

784. _UDP_GLUCURONATE_4_EPIMERASE_RXN
   UDP-D-glucuronate <-> UDPgalacturonate  (cytosol)
   Genes: AT2G45310 or G-17651

785. _32148_RXN
   Sucrose + H2O -> Beta-D-fructose + D-Glucose  (cytosol)
   Genes: G-43901 or AT4G09510 or HS01688

786. _PHOSPHOKETOLASE_RXN
   Phosphate + D-Xylulose 5-phosphate -> H2O + Glyceraldehyde 3-phosphate + Acetyl phosphate  (cytosol)
   Genes: G-9941 or G-9717 or G-9716

787. _RXN0_4301
   Sedoheptulose 7-phosphate <-> D-Glycero-D-manno-heptose 7-phosphate  (cytosol)
   Genes: G-11949 or G6106

788. _RXN_11364
   D-Glycero-D-manno-heptose 7-phosphate + ATP <-> (5R)-5-[(1R)-1-hydroxy-2-(phosphonooxy)ethyl]-1-O-phosphono-alpha-D-lyxopyranose + ADP + H+  (cytosol)
   Genes: G-11951

789. _RXN_11365
   (5R)-5-[(1R)-1-hydroxy-2-(phosphonooxy)ethyl]-1-O-phosphono-alpha-D-lyxopyranose + H2O -> 1-O-phosphonato-D-glycero-alpha-D-manno-heptopyranose + Phosphate  (cytosol)
   Genes: G-11950

790. _RXN_11363
   H+ + 1-O-phosphonato-D-glycero-alpha-D-manno-heptopyranose + GTP <-> GDP-D-glycero-alpha-D-manno-heptose + Diphosphate  (cytosol)
   Genes: G-11952

791. _RXN0_4341
   D-Glycero-D-manno-heptose 7-phosphate + ATP <-> H+ + (5R)-5-[(1R)-1-hydroxy-2-(phosphonooxy)ethyl]-1-O-phosphono-beta-D-lyxopyranose + ADP  (cytosol)
   Genes: G7590

792. _RXN0_4361
   (5R)-5-[(1R)-1-hydroxy-2-(phosphonooxy)ethyl]-1-O-phosphono-beta-D-lyxopyranose + H2O -> 1-O-phosphonato-D-glycero-beta-D-manno-heptopyranose + Phosphate  (cytosol)
   Genes: EG11736

793. _RXN0_4342
   H+ + 1-O-phosphonato-D-glycero-beta-D-manno-heptopyranose + ATP <-> ADP-D-glycero-D-manno-heptose + Diphosphate  (cytosol)
   Genes: G7590

794. _51320_RXN
   ADP-D-glycero-D-manno-heptose <-> ADP-L-glycero-D-manno-heptose  (cytosol)
   Genes: EG10838

795. _RXN0_2382
   L-Serine + Indole -> L-Tryptophan + H2O  (cytosol)
   Genes: G-234 or G-2603 or G-2622 or AT5G54810 or AT5G38530 or EG11025

796. _TRYPTOPHAN__TRNA_LIGASE_RXN
   L-Tryptophan + TRNA(Trp) + ATP <-> AMP + Diphosphate + L-Tryptophanyl-tRNA(Trp)  (cytosol)
   Genes: EG11030

797. _CHORISMATEMUT_RXN
   Chorismate -> Prephenate  (cytosol)
   Genes: G-279 or G-286 or AT3G29200 or AT5G10870 or AT1G69370 or G-12215 or EG11039 or EG10707

798. _PREPHENATEDEHYDRAT_RXN
   H+ + Prephenate -> 2-oxo-3-phenylpropanoate + H2O + CO2  (cytosol)
   Genes: G-287 or G-14927 or EG10707

799. _PREPHENATEDEHYDROG_RXN
   Prephenate + NAD+ -> 3-(4-Hydroxyphenyl)pyruvate + CO2 + NADH  (cytosol)
   Genes: G-16085 or EG11039

800. _4_HYDROXYPHENYLPYRUVATE_DIOXYGENASE_RXN
   3-(4-Hydroxyphenyl)pyruvate + O2 -> CO2 + Homogentisate  (cytosol)
   Genes: G-2326 or G-9316 or G-10608

801. _HOMOGENTISATE_12_DIOXYGENASE_RXN
   O2 + Homogentisate -> H+ + 4 Maleylacetoacetate  (cytosol)
   Genes: HS03728 or G-9320 or G-9323

802. _MALEYLACETOACETATE_ISOMERASE_RXN
   4 Maleylacetoacetate <-> 4 Fumarylacetoacetate  (cytosol)
   Genes: HS02114 or G-9327

803. _FUMARYLACETOACETASE_RXN
   H2O + 4 Fumarylacetoacetate -> H+ + Fumarate + Acetoacetate  (cytosol)
   Genes: G-9329 or HS02536

804. _ISOCHORSYN_RXN
   Chorismate <-> Isochorismate  (cytosol)
   Genes: AT1G74710 or G-1662 or G-10531 or G-10532 or VC0773 or G-11711 or G-11718 or EG12362 or EG10261

805. _ISOCHORMAT_RXN
   H2O + Isochorismate -> Pyruvate + 2,3-Dihydro-2,3-dihydroxybenzoate  (cytosol)
   Genes: G-10614 or VC0771 or EG10260

806. _DHBDEHYD_RXN
   2,3-Dihydro-2,3-dihydroxybenzoate + NAD+ -> 2,3-Dihydroxybenzoate + NADH + H+  (cytosol)
   Genes: G-10616 or VC0774 or EG10259

807. _RXN_12345
   Chorismate -> 3-[(1-carboxylatovinyl)oxy]benzoate + H2O  (cytosol)
   Genes: G-12801 or G-17743 or G-11332

808. _CHORPYRLY_RXN
   Chorismate -> 4-Hydroxybenzoate + Pyruvate  (cytosol)
   Genes: G-17958 or G-34507 or G-44338 or G185E-7203 or G-55295 or G-58116 or G-58118 or EG11369

809. _RXN_9222
   All-trans-Heptaprenyl diphosphate + 4-Hydroxybenzoate -> 3-[(2E,6E,10E,14E,18E,22E)-3,7,11,15,19,23,27-heptamethyloctacosa-2,6,10,14,18,22,26-heptaen-1-yl]-4-hydroxybenzoic acid + Diphosphate  (cytosol)

810. _RXN_9223
   H+ + 3-[(2E,6E,10E,14E,18E,22E)-3,7,11,15,19,23,27-heptamethyloctacosa-2,6,10,14,18,22,26-heptaen-1-yl]-4-hydroxybenzoic acid -> 2-[(2E,6E,10E,14E,18E,22E)-3,7,11,15,19,23,27-heptamethyloctacosa-2,6,10,14,18,22,26-heptaen-1-yl]phenol + CO2  (cytosol)

811. _RXN_9224
   2-[(2E,6E,10E,14E,18E,22E)-3,7,11,15,19,23,27-heptamethyloctacosa-2,6,10,14,18,22,26-heptaen-1-yl]phenol + O2 + NADPH + H+ -> 2-heptaprenyl-6-hydroxyphenol + H2O + NADP+  (cytosol)

812. _25139_RXN
   (2E,6E,10E,14E,18E,22E,26E,30E)-3,7,11,15,19,23,27,31,35-nonamethylhexatriaconta-2,6,10,14,18,22,26,30,34-nonaen-1-yl trihydrogen diphosphate + 4-Hydroxybenzoate -> 3-nonaprenyl-4-hydroxybenzoic acid + Diphosphate  (cytosol)
   Genes: G-10583 or AT4G23660 or G-14898

813. _RXN_9238
   3-nonaprenyl-4-hydroxybenzoic acid + H+ -> 2-[(2E,6E,10E,14E,18E,22E,26E,30E)-3,7,11,15,19,23,27,31,35-nonamethylhexatriaconta-2,6,10,14,18,22,26,30,34-nonaen-1-yl]phenol + CO2  (cytosol)

814. _RXN_9239
   2-[(2E,6E,10E,14E,18E,22E,26E,30E)-3,7,11,15,19,23,27,31,35-nonamethylhexatriaconta-2,6,10,14,18,22,26,30,34-nonaen-1-yl]phenol + O2 + NADPH + H+ -> 2-nonaprenyl-6-hydroxyphenol + H2O + NADP+  (cytosol)
   Genes: G-55023

815. _RXN_9230
   All trans Decaprenyl diphosphate + 4-Hydroxybenzoate -> 3-Decaprenyl-4-hydroxybenzoate + Diphosphate  (cytosol)
   Genes: HS10617 or G-55025 or HS04454

816. _RXN_9231
   H+ + 3-Decaprenyl-4-hydroxybenzoate -> 2-[(2E,6E,10E,14E,18E,22E,26E,30E,34E)-3,7,11,15,19,23,27,31,35,39-decamethyltetraconta-2,6,10,14,18,22,26,30,34,38-decaen-1-yl]phenol + CO2  (cytosol)
   Genes: G-55026

817. _RXN_9232
   2-[(2E,6E,10E,14E,18E,22E,26E,30E,34E)-3,7,11,15,19,23,27,31,35,39-decamethyltetraconta-2,6,10,14,18,22,26,30,34,38-decaen-1-yl]phenol + O2 + NADPH + H+ -> 2-decaprenyl-6-hydroxyphenol + H2O + NADP+  (cytosol)
   Genes: G-55029

818. _4_HYDROXYBENZOATE_3_MONOOXYGENASE_RXN
   4-Hydroxybenzoate + O2 + NADPH + H+ -> 3,4-Dihydroxybenzoate + H2O + NADP+  (cytosol)
   Genes: G-8966 or G-8990 or G-11258 or G-58114 or G-58121

819. _PROTOCATECHUATE_45_DIOXYGENASE_RXN
   O2 + 3,4-Dihydroxybenzoate -> H+ + (2E,4E)-2-hydroxy-4-(2-oxoethylidene)pent-2-enedioic acid  (cytosol)
   Genes: G-2262 or G-2261 or G-11551 or G-11552

820. _R107_RXN
   (2E,4E)-2-hydroxy-4-(2-oxoethylidene)pent-2-enedioic acid -> 2-hydroxy-2H-pyran-4,6-dicarboxylate  (cytosol)

821. _12145_RXN
   2-hydroxy-2H-pyran-4,6-dicarboxylate + NADP+ <-> 2-Pyrone-4,6-dicarboxylate + NADPH + H+  (cytosol)
   Genes: G-6461 or G-2545

822. _PROTOCATECHUATE_34_DIOXYGENASE_RXN
   O2 + 3,4-Dihydroxybenzoate -> 2 H+ + Cis,cis-Butadiene-1,2,4-tricarboxylate  (cytosol)
   Genes: G-2286 or G-2285 or G-10854 or G-10853

823. _UDPNACETYLGLUCOSAMENOLPYRTRANS_RXN
   UDP-N-acetyl-D-glucosamine + Phosphoenolpyruvate <-> BEGZZYPUNCJHKP-DBYWSUQTSA-K + Phosphate  (cytosol)
   Genes: G185E-5489 or G-11844 or G-11845 or EG11358

824. _UDPNACETYLMURAMATEDEHYDROG_RXN
   H+ + NADPH + BEGZZYPUNCJHKP-DBYWSUQTSA-K -> NADP+ + NQBRVZNDBBMBLJ-MQTLHLSBSA-K  (cytosol)
   Genes: G-9474 or G185E-4610 or EG11205

825. _2739_RXN
   Hpr-Histidine + Phosphoenolpyruvate -> Pyruvate + Hpr-pi-phospho-L-histidines  (cytosol)
   Genes: EG10789

826. _METHANOL_DEHYDROGENASE_RXN
   Methanol + NAD+ -> H+ + Formaldehyde + NADH  (cytosol)
   Genes: G-12006 or G18NG-12424 or G3O-32155

827. _RXN1G_4355
   ATP + 3'-phosphoadenosine 5'-{3-[(3R)-3-hydroxy-2,2-dimethyl-4-oxo-4-{[3-({2-[(hexacosanoyl)sulfanyl]ethyl}amino)-3-oxopropyl]amino}butyl] dihydrogen diphosphate} + Bicarbonate <-> 2-carboxyhexacosanoyl-CoA + ADP + Phosphate + H+  (cytosol)
   Genes: G185E-8095 or G185E-7554

828. _RXN1G_499
   Behenoyl-ACPs + Malonyl-CoA + H+ <-> 3-oxo-lignoceroyl-ACPs + CO2 + CoA  (cytosol)
   Genes: G185E-6762

829. _RXN1G_508
   3-oxo-lignoceroyl-ACPs + NADPH + H+ <-> R-3-hydroxylignoceroyl-ACPs + NADP+  (cytosol)
   Genes: G185E-6762

830. _RXN1G_517
   R-3-hydroxylignoceroyl-ACPs <-> a trans-tetracos-2-enoyl-[acp] + H2O  (cytosol)
   Genes: G185E-6762

831. _RXN1G_526
   a trans-tetracos-2-enoyl-[acp] + NADH + H+ <-> Lignoceroyl-ACPs + NAD+  (cytosol)
   Genes: G185E-6762

832. _BIOTIN_CARBOXYL_RXN
   a [biotin carboxyl-carrier-protein dimer]-N6-biotinyl-L-lysine + Bicarbonate + ATP -> Phosphate + a [carboxyl-carrier protein dimer]-N6-carboxybiotinyl-L-lysine + ADP + H+  (cytosol)
   Genes: HS05598 or HS01211 or G-10369 or G-10368 or G-10367 or G-15076 or G-10474 or G-10475 or G-10476 or AT5G35360 or EG10276

833. _RXN1G_72
   a cis-delta5-3-oxo-C24:1-[acp] + NADPH + H+ <-> a cis-delta5-3-hydroxyC24:1-[acp] + NADP+  (cytosol)
   Genes: G185E-5667

834. _RXN1G_27
   a cis-delta5-3-hydroxyC24:1-[acp] <-> a trans-delta2-cis-delta5-C24:2-[acp] + H2O  (cytosol)
   Genes: G185E-4778 or G185E-4777

835. _RXN1G_171
   a trans-delta2-cis-delta5-C24:2-[acp] + NADH + H+ <-> a cis-delta5-C24:1-[acp] + NAD+  (cytosol)
   Genes: G185E-5668

836. _RXN1G_488
   a trans-docos-2-enoyl-[acp] + NADH + H+ <-> Behenoyl-ACPs + NAD+  (cytosol)
   Genes: G185E-6762

837. _RXN_16380
   Octadecanoate (n-C18:0) + CoA + ATP <-> Stearoyl-CoA (n-C18:0CoA) + AMP + Diphosphate  (cytosol)